# Cardiolipin Biosynthesis CL(a-13:0/a-21:0/i-24:0/i-17:0) (SMP0044927, PW045831)

Organism: Homo sapiens
Category: Disease

## Summary
Cardiolipin (CL) is an important component of the inner mitochondrial membrane where it constitutes about 20% of the total lipid composition. It is essential for the optimal function of numerous enzymes that are involved in mitochondrial energy metabolism. (Wikipedia) Cardiolipin biosynthesis occurs mainly in the mitochondria, but there also exists an alternative synthesis route for CDP-diacylglycerol that takes place in the endoplasmic reticulum. This second route may supplement this pathway. All membrane-localized enzymes are coloured dark green in the image. First, dihydroxyacetone phosphate (or glycerone phosphate) from glycolysis is used by the cytosolic enzyme glycerol-3-phosphate dehydrogenase [NAD(+)] to synthesize sn-glycerol 3-phosphate. Second, the mitochondrial outer membrane enzyme glycerol-3-phosphate acyltransferase esterifies an acyl-group to the sn-1 position of sn-glycerol 3-phosphate to form 1-acyl-sn-glycerol 3-phosphate (lysophosphatidic acid or LPA). Third, the enzyme 1-acyl-sn-glycerol-3-phosphate acyltransferase converts LPA into phosphatidic acid (PA or 1,2-diacyl-sn-glycerol 3-phosphate) by esterifying an acyl-group to the sn-2 position of the glycerol backbone. PA is then transferred to the inner mitochondrial membrane to continue cardiolipin synthesis. Fourth, magnesium-dependent phosphatidate cytidylyltransferase catalyzes the conversion of PA into CDP-diacylglycerol. Fifth, CDP-diacylglycerol--glycerol-3-phosphate 3-phosphatidyltransferase synthesizes phosphatidylglycerophosphate (PGP). Sixth, phosphatidylglycerophosphatase and protein-tyrosine phosphatase dephosphorylates PGP to form phosphatidylglycerol (PG). Last, cardiolipin synthase catalyzes the synthesis of cardiolipin by transferring a phosphatidyl group from a second CDP-diacylglycerol to PG. It requires a divalent metal cation cofactor. Newly synthesized cardiolipins undergo remodeling, a process carried out by the enzyme tafazzin. A mutated tafazzin gene disrupts this post-synthetic remodeling and causes Barth syndrome (BTHS), an X-linked human disease (PMID: 16973164). BTHS patients seem to lack acyl specificity and consequently, many potential cardiolipin species can exist (PMID: 16226238).

## Reactions and transport
1. NADH + Dihydroxyacetone phosphate + Hydrogen Ion => NAD + Glycerol 3-phosphate; catalysed by Glycerol-3-phosphate dehydrogenase [NAD(+)], cytoplasmic (GPD1)
2. Anteisotridecanoyl-CoA + Glycerol 3-phosphate => Coenzyme A + LPA(a-13:0/0:0); catalysed by Glycerol-3-phosphate acyltransferase 1, mitochondrial (GPAM)
3. Anteisoheneicosanoyl-CoA + LPA(a-13:0/0:0) => Coenzyme A + PA(a-13:0/a-21:0); catalysed by 1-acyl-sn-glycerol-3-phosphate acyltransferase epsilon (AGPAT5)
4. Cytidine triphosphate + PA(a-13:0/a-21:0) => CDP-DG(a-13:0/a-21:0) + Pyrophosphate; catalysed by Phosphatidate cytidylyltransferase 2 (CDS2); EC 2.7.7.41
5. CDP-DG(a-13:0/a-21:0) + Glycerol 3-phosphate => Cytidine monophosphate + PGP(a-13:0/a-21:0); catalysed by CDP-diacylglycerol--glycerol-3-phosphate 3-phosphatidyltransferase, mitochondrial (PGS1); EC 2.7.8.5
6. PGP(a-13:0/a-21:0) + Water => PG(a-13:0/a-21:0) + Phosphate; catalysed by Phosphatidylglycerophosphatase and protein-tyrosine phosphatase 1 (PTPMT1)
7. CDP-DG(i-24:0/i-17:0) + PG(a-13:0/a-21:0) => Cytidine monophosphate + CL(a-13:0/a-21:0/i-24:0/i-17:0); catalysed by Cardiolipin synthase (CRLS1)

## Linked pathways
Glycolysis via Dihydroxyacetone phosphate

## Proteins
Phosphatidate cytidylyltransferase 2 (CDS2, O95674); Cardiolipin synthase (CRLS1, Q9UJA2); CDP-diacylglycerol--glycerol-3-phosphate 3-phosphatidyltransferase, mitochondrial (PGS1, Q32NB8); Glycerol-3-phosphate acyltransferase 1, mitochondrial (GPAM, Q9HCL2); Glycerol-3-phosphate dehydrogenase [NAD(+)], cytoplasmic (GPD1, P21695); Phosphatidylglycerophosphatase and protein-tyrosine phosphatase 1 (PTPMT1, Q8WUK0); 1-acyl-sn-glycerol-3-phosphate acyltransferase epsilon (AGPAT5, Q9NUQ2)

## Metabolites
Anteisoheneicosanoyl-CoA; Anteisotridecanoyl-CoA; CDP-DG(a-13:0/a-21:0); CDP-DG(i-24:0/i-17:0); CL(a-13:0/a-21:0/i-24:0/i-17:0); Coenzyme A; Cytidine monophosphate; Cytidine triphosphate; Dihydroxyacetone phosphate; Glycerol 3-phosphate; Hydrogen Ion; LPA(a-13:0/0:0); NAD; NADH; PA(a-13:0/a-21:0); PG(a-13:0/a-21:0); PGP(a-13:0/a-21:0); Phosphate; Pyrophosphate; Water

## References
PMID 16678169, PMID 21173190, PMID 22409430, PMID 18238778, PMID 16460752, PMID 24549054, PMID 7772607, PMID 14702039, PMID 17974005